Monoterpenoid biosynthesis in Fusobacterium ulcerans
Subsystem of 861.5 (emmamglass/Bacterial_Pathogens_GENRE_Database), a genome-scale metabolic model of Fusobacterium ulcerans. It holds 3 reactions and 1 gene.
The model file names no subsystems; reactions are grouped by the subsystem or pathway that their identifiers have in BiGG, VMH, KEGG or MetaCyc, so a group may be only a fragment of its pathway.

1. (-)-Limonene,NADPH:oxygen oxidoreductase (6-hydroxylating) (rxn01786_c), EC 1.14.13.48
   Limonene + NADPH + O2 + H+ -> (-)-trans-Carveol + H2O + NADP  (cytosol)
   Genes: ag:AAC25032

2. Carveol Dehydrogenase (rxn19263_c), EC 1.1.1.243
   NADP + (-)-trans-Carveol <-> Carvol + NADPH + H+  (cytosol)
   Genes: ag:AAC25032

3. (-)-Limonene,NADPH:oxygen oxidoreductase (7-hydroxylating) (rxn01788_c), EC 1.14.13.49
   NADPH + O2 + H+ + Limonene -> Perillyl alcohol + H2O + NADP  (cytosol)
   Genes: ag:AAC25032